Pathway: Quorum sensing - Sphingobium sp. AntQ-1
KEGG pathway spag02024
Organism: Sphingobium sp. AntQ-1 (Prokaryotes > Bacteria > Alphaproteobacteria > Sphingobium)
Genes are placed on KEGG's reference pathway by orthology. The organism may not use every step.
Only part of this genome's gene assignments is listed here.
Class: Cellular Processes > Cellular community - prokaryotes

Quorum sensing (QS) is a regulatory system that allows bacteria to share information about cell density and adjust gene expression accordingly. All QS bacteria produce and release chemical signal molecules called autoinducers (AIs) that increase in concentration as a function of cell density. The most commonly studied AIs belong to one of the following three categories: acylated homoserine lactones, also referred to as AI-1, used by Gram-negative bacteria; peptide signals, used by Gram-positive bacteria; and AI-2, used by both Gram-negative and Gram-positive bacteria. QS can be divided into at least 4 steps: production of AIs by the bacterial cell; release of AIs, either actively or passively, into the surrounding environment; recognition of AIs by specific receptors; and leading to changes in gene regulation once they exceed a threshold concentration. The processes controlled by QS include virulence, competence, conjugation, antibiotic production, motility, sporulation, and biofilm formation.

Genes
ribA (sphantq_02012): GTP cyclohydrolase II [K01497; EC 3.5.4.25]
aroH (sphantq_02594): 3-deoxy-7-phosphoheptulonate synthase [K01626; EC 2.5.1.54]
trpE (sphantq_00879): anthranilate synthase component I [K01657; EC 4.1.3.27]
trpG (sphantq_03472): anthranilate synthase component II [K01658; EC 4.1.3.27]
fadD (sphantq_03181): Long-chain-fatty-acid--CoA ligase [K01897; EC 6.2.1.3]
btuD (sphantq_03969): peptide/nickel transport system ATP-binding protein [K02031]
secA (sphantq_03551): preprotein translocase subunit SecA [K03070; EC 7.4.2.8]
secB (sphantq_02625): preprotein translocase subunit SecB [K03071]
secE (sphantq_01002): preprotein translocase subunit SecE [K03073]
secG (sphantq_00876): preprotein translocase subunit SecG [K03075]
secY (sphantq_01554): preprotein translocase subunit SecY [K03076]
ffh (sphantq_02720): signal recognition particle subunit SRP54 [K03106; EC 3.6.5.4]
ftsY (sphantq_02716): fused signal recognition particle receptor [K03110]
yidC (sphantq_02395): YidC/Oxa1 family membrane protein insertase [K03217]
hfq (sphantq_03525): host factor-I protein [K03666]
kdpE (sphantq_03544): two-component system, OmpR family, KDP operon response regulator KdpE [K07667]
zur (sphantq_03113): Fur family transcriptional regulator, zinc uptake regulator [K09823]
ribD (sphantq_01867): diaminohydroxyphosphoribosylaminopyrimidine deaminase / 5-amino-6-(5-phosphoribosylamino)uracil reductase [K11752; EC 3.5.4.26, 1.1.1.193]
fadB (sphantq_00848): DSF synthase [K13816]
oprM_1 (sphantq_00025): outer membrane protein, multidrug efflux system [K18139]
oprM_2 (sphantq_00592): outer membrane protein, multidrug efflux system [K18139]
oprM_3 (sphantq_01298): outer membrane protein, multidrug efflux system [K18139]
oprM_4 (sphantq_02143): outer membrane protein, multidrug efflux system [K18139]
oprM_6 (sphantq_03619): outer membrane protein, multidrug efflux system [K18139]
arpC (sphantq_03769): outer membrane protein, multidrug efflux system [K18139]
oprM_8 (sphantq_04143): outer membrane protein, multidrug efflux system [K18139]
sphantq_01791: hypothetical protein [K20529]
virB4_1 (sphantq_00014): type IV secretion system protein TrbE [K20530; EC 7.4.2.8]
virB4_2 (sphantq_01792): type IV secretion system protein TrbE [K20530; EC 7.4.2.8]
